Biosynthesis of secondary metabolites - Arcobacter porcinus (part 1 of 2)
KEGG pathway apoc01110
Organism: Arcobacter porcinus (Prokaryotes > Bacteria > Campylobacterota > Arcobacter)
The steps and any description are KEGG's general ones. This genome's genes are matched to them by orthology.
Class: Pathway map

## Valine/isoleucine biosynthesis, pyruvate => valine / 2-oxobutanoate => isoleucine (module M00019, complete in this genome)
(1) Pyruvate <=> (S)-2-Acetolactate. (S)-2-Acetolactate + CO2 <=> 2 Pyruvate (R00226, EC 2.2.1.6). Catalysed by acetolactate synthase I/II/III large subunit: ilvI (APORC_1098), als (APORC_2039); acetolactate synthase I/III small subunit: ilvH (APORC_1097).
(2) (S)-2-Acetolactate <=> 3-Hydroxy-3-methyl-2-oxobutanoic acid (R05071, EC 1.1.1.86). Catalysed by ketol-acid reductoisomerase: ilvC (APORC_1887).
(3) 3-Hydroxy-3-methyl-2-oxobutanoic acid <=> (R)-2,3-Dihydroxy-3-methylbutanoate. (R)-2,3-Dihydroxy-3-methylbutanoate + NADP+ <=> 3-Hydroxy-3-methyl-2-oxobutanoic acid + NADPH + H+ (R04440, EC 1.1.1.86). Catalysed by ketol-acid reductoisomerase: ilvC.
  Alternative to steps 2-3: (S)-2-Acetolactate => (R)-2,3-Dihydroxy-3-methylbutanoate. (R)-2,3-Dihydroxy-3-methylbutanoate + NADP+ <=> (S)-2-Acetolactate + NADPH + H+ (R04439, EC 1.1.1.86). Catalysed by ketol-acid reductoisomerase: ilvC.
(4) (R)-2,3-Dihydroxy-3-methylbutanoate <=> 3-Methyl-2-oxobutanoic acid. (R)-2,3-Dihydroxy-3-methylbutanoate <=> 3-Methyl-2-oxobutanoic acid + H2O (R04441, EC 4.2.1.9). Catalysed by dihydroxy-acid dehydratase: ilvD (APORC_1900).
(5) 3-Methyl-2-oxobutanoic acid <=> L-Valine. L-Valine + 2-Oxoglutarate <=> 3-Methyl-2-oxobutanoic acid + L-Glutamate (R01214, EC 2.6.1.42). Catalysed by branched-chain amino acid aminotransferase: ilvE (APORC_0135).
(6) New starting compound: 2-Oxobutanoate <=> (S)-2-Aceto-2-hydroxybutanoate. Pyruvate + 2-Oxobutanoate <=> (S)-2-Aceto-2-hydroxybutanoate + CO2 (R08648, EC 2.2.1.6). Catalysed by acetolactate synthase I/II/III large subunit: ilvI, als; acetolactate synthase I/III small subunit: ilvH.
(7) (S)-2-Aceto-2-hydroxybutanoate <=> (R)-3-Hydroxy-3-methyl-2-oxopentanoate (R05069, EC 1.1.1.86). Catalysed by ketol-acid reductoisomerase: ilvC.
(8) (R)-3-Hydroxy-3-methyl-2-oxopentanoate <=> (R)-2,3-Dihydroxy-3-methylpentanoate. (R)-2,3-Dihydroxy-3-methylpentanoate + NADP+ <=> (R)-3-Hydroxy-3-methyl-2-oxopentanoate + NADPH + H+ (R05068, EC 1.1.1.86). Catalysed by ketol-acid reductoisomerase: ilvC.
(9) (R)-2,3-Dihydroxy-3-methylpentanoate <=> (S)-3-Methyl-2-oxopentanoic acid. (R)-2,3-Dihydroxy-3-methylpentanoate <=> (S)-3-Methyl-2-oxopentanoic acid + H2O (R05070, EC 4.2.1.9). Catalysed by dihydroxy-acid dehydratase: ilvD.
(10) (S)-3-Methyl-2-oxopentanoic acid <=> L-Isoleucine. L-Isoleucine + 2-Oxoglutarate <=> (S)-3-Methyl-2-oxopentanoic acid + L-Glutamate (R02199, EC 2.6.1.42). Catalysed by branched-chain amino acid aminotransferase: ilvE.

## Histidine biosynthesis, PRPP => histidine (module M00026, complete in this genome)
(1) 5-Phospho-alpha-D-ribose 1-diphosphate <=> 1-(5-Phospho-D-ribosyl)-ATP. 1-(5-Phospho-D-ribosyl)-ATP + Diphosphate <=> ATP + 5-Phospho-alpha-D-ribose 1-diphosphate (R01071, EC 2.4.2.17). Catalysed by ATP phosphoribosyltransferase: hisG(S) (APORC_1830).
(2) 1-(5-Phospho-D-ribosyl)-ATP <=> Phosphoribosyl-AMP. 1-(5-Phospho-D-ribosyl)-ATP + H2O <=> Phosphoribosyl-AMP + Diphosphate (R04035, EC 3.6.1.31). Catalysed by phosphoribosyl-AMP cyclohydrolase / phosphoribosyl-ATP pyrophosphohydrolase: hisIE (APORC_0132).
(3) Phosphoribosyl-AMP <=> 5-(5-Phospho-D-ribosylaminoformimino)-1-(5-phosphoribosyl)-imidazole-4-carboxamide. Phosphoribosyl-AMP + H2O <=> 5-(5-Phospho-D-ribosylaminoformimino)-1-(5-phosphoribosyl)-imidazole-4-carboxamide (R04037, EC 3.5.4.19). Catalysed by phosphoribosyl-AMP cyclohydrolase / phosphoribosyl-ATP pyrophosphohydrolase: hisIE.
(4) 5-(5-Phospho-D-ribosylaminoformimino)-1-(5-phosphoribosyl)-imidazole-4-carboxamide <=> N-(5'-Phospho-D-1'-ribulosylformimino)-5-amino-1-(5''-phospho-D-ribosyl)-4-imidazolecarboxamide (R04640, EC 5.3.1.16). Catalysed by phosphoribosylformimino-5-aminoimidazole carboxamide ribotide isomerase: hisA (APORC_0457).
(5) N-(5'-Phospho-D-1'-ribulosylformimino)-5-amino-1-(5''-phospho-D-ribosyl)-4-imidazolecarboxamide <=> D-erythro-1-(Imidazol-4-yl)glycerol 3-phosphate. N-(5'-Phospho-D-1'-ribulosylformimino)-5-amino-1-(5''-phospho-D-ribosyl)-4-imidazolecarboxamide + L-Glutamine <=> D-erythro-1-(Imidazol-4-yl)glycerol 3-phosphate + 1-(5'-Phosphoribosyl)-5-amino-4-imidazolecarboxamide + L-Glutamate (R04558, EC 4.3.2.10). Catalysed by imidazole glycerol-phosphate synthase subunit HisF: hisF (APORC_0041); imidazole glycerol-phosphate synthase subunit HisH: hisH (APORC_0458).
(6) D-erythro-1-(Imidazol-4-yl)glycerol 3-phosphate <=> 3-(Imidazol-4-yl)-2-oxopropyl phosphate. D-erythro-1-(Imidazol-4-yl)glycerol 3-phosphate <=> 3-(Imidazol-4-yl)-2-oxopropyl phosphate + H2O (R03457, EC 4.2.1.19). Catalysed by imidazoleglycerol-phosphate dehydratase: hisB (APORC_0594).
(7) 3-(Imidazol-4-yl)-2-oxopropyl phosphate <=> L-Histidinol phosphate. L-Histidinol phosphate + 2-Oxoglutarate <=> 3-(Imidazol-4-yl)-2-oxopropyl phosphate + L-Glutamate (R03243, EC 2.6.1.9). Catalysed by histidinol-phosphate aminotransferase: hisC (APORC_1926).
(8) L-Histidinol phosphate <=> L-Histidinol. L-Histidinol phosphate + H2O <=> L-Histidinol + Orthophosphate (R03013, EC 3.1.3.15). Catalysed by histidinol-phosphatase (PHP family): hisJ (APORC_0493).
(9) L-Histidinol <=> L-Histidinal. L-Histidinol + NAD+ <=> L-Histidinal + NADH + H+ (R03012, EC 1.1.1.23). Catalysed by histidinol dehydrogenase: hisD (APORC_1746).
(10) L-Histidinal <=> L-Histidine. L-Histidinal + H2O + NAD+ <=> L-Histidine + NADH + H+ (R01163, EC 1.1.1.23). Catalysed by histidinol dehydrogenase: hisD.

## Heme biosynthesis, plants and bacteria, glutamate => heme (module M00121, complete in this genome)
(1) L-Glutamate <=> L-Glutamyl-tRNA(Glu). tRNA(Glu) + L-Glutamate + ATP <=> L-Glutamyl-tRNA(Glu) + Diphosphate + AMP (R05578, EC 6.1.1.17). Catalysed by glutamyl-tRNA synthetase: gltX2 (APORC_0045), gltX1 (APORC_1031).
(2) L-Glutamyl-tRNA(Glu) <=> (S)-4-Amino-5-oxopentanoate. L-Glutamyl-tRNA(Glu) + NADPH + H+ <=> (S)-4-Amino-5-oxopentanoate + tRNA(Glu) + NADP+ (R04109, EC 1.2.1.70). Catalysed by glutamyl-tRNA reductase: hemA (APORC_1743).
(3) (S)-4-Amino-5-oxopentanoate <=> 5-Aminolevulinate. 5-Aminolevulinate <=> (S)-4-Amino-5-oxopentanoate (R02272, EC 5.4.3.8). Catalysed by glutamate-1-semialdehyde 2,1-aminomutase: hemL (APORC_0660).
(4) 5-Aminolevulinate <=> Porphobilinogen. 2 5-Aminolevulinate <=> Porphobilinogen + 2 H2O (R00036, EC 4.2.1.24). Catalysed by porphobilinogen synthase: hemB (APORC_0904).
(5) Porphobilinogen <=> Hydroxymethylbilane. 4 Porphobilinogen + H2O <=> Hydroxymethylbilane + 4 Ammonia (R00084, EC 2.5.1.61). Catalysed by hydroxymethylbilane synthase: hemC (APORC_1792).
(6) Hydroxymethylbilane <=> Uroporphyrinogen III. Hydroxymethylbilane <=> Uroporphyrinogen III + H2O (R03165, EC 4.2.1.75). Catalysed by uroporphyrinogen-III synthase: hemD (APORC_0992).
(7) Uroporphyrinogen III <=> Coproporphyrinogen III. Uroporphyrinogen III <=> Coproporphyrinogen III + 4 CO2 (R03197, EC 4.1.1.37). Catalysed by uroporphyrinogen decarboxylase: hemE (APORC_1501).
(8) Coproporphyrinogen III <=> Protoporphyrinogen IX. Coproporphyrinogen III + 2 S-Adenosyl-L-methionine <=> Protoporphyrinogen IX + 2 CO2 + 2 L-Methionine + 2 5'-Deoxyadenosine (R06895, EC 1.3.98.3). Catalysed by oxygen-independent coproporphyrinogen III oxidase: hemN1 (APORC_0933).
(9) Protoporphyrinogen IX => Protoporphyrin. Protoporphyrinogen IX + 3 Acceptor <=> Protoporphyrin + 3 Reduced acceptor (R12605, EC 1.3.99.-). Catalysed by protoporphyrinogen IX oxidase: APORC_0035.
(10) Protoporphyrin <=> Heme. Protoporphyrin + Fe2+ <=> Heme + 2 H+ (R00310, EC 4.98.1.1). Catalysed by protoporphyrin/coproporphyrin ferrochelatase: hemH (APORC_0439).

## Shikimate pathway, phosphoenolpyruvate + erythrose-4P => chorismate (module M00022, complete in this genome)
(1) Phosphoenolpyruvate + D-Erythrose 4-phosphate <=> 2-Dehydro-3-deoxy-D-arabino-heptonate 7-phosphate. Phosphoenolpyruvate + D-Erythrose 4-phosphate + H2O <=> 2-Dehydro-3-deoxy-D-arabino-heptonate 7-phosphate + Orthophosphate (R01826, EC 2.5.1.54). Catalysed by 3-deoxy-7-phosphoheptulonate synthase: aroG (APORC_0247).
(2) 2-Dehydro-3-deoxy-D-arabino-heptonate 7-phosphate <=> 3-Dehydroquinate. 2-Dehydro-3-deoxy-D-arabino-heptonate 7-phosphate <=> 3-Dehydroquinate + Orthophosphate (R03083, EC 4.2.3.4). Catalysed by 3-dehydroquinate synthase: aroB (APORC_1083).
(3) 3-Dehydroquinate <=> 3-Dehydroshikimate. 3-Dehydroquinate <=> 3-Dehydroshikimate + H2O (R03084, EC 4.2.1.10). Catalysed by 3-dehydroquinate dehydratase II: aroD (APORC_0397).
(4) 3-Dehydroshikimate <=> Shikimate. Shikimate + NADP+ <=> 3-Dehydroshikimate + NADPH + H+ (R02413, EC 1.1.1.25). Catalysed by shikimate dehydrogenase: aroE (APORC_0964).
(5) Shikimate <=> Shikimate 3-phosphate. ATP + Shikimate <=> ADP + Shikimate 3-phosphate (R02412, EC 2.7.1.71). Catalysed by shikimate kinase: aroK (APORC_1747).
(6) Shikimate 3-phosphate <=> 5-O-(1-Carboxyvinyl)-3-phosphoshikimate. Phosphoenolpyruvate + Shikimate 3-phosphate <=> Orthophosphate + 5-O-(1-Carboxyvinyl)-3-phosphoshikimate (R03460, EC 2.5.1.19). Catalysed by 3-phosphoshikimate 1-carboxyvinyltransferase: aroA (APORC_0294).
(7) 5-O-(1-Carboxyvinyl)-3-phosphoshikimate <=> Chorismate. 5-O-(1-Carboxyvinyl)-3-phosphoshikimate <=> Chorismate + Orthophosphate (R01714, EC 4.2.3.5). Catalysed by chorismate synthase: aroC (APORC_1604).

## Tryptophan biosynthesis, chorismate => tryptophan (module M00023, complete in this genome)
(1) Chorismate <=> Anthranilate. Chorismate + Ammonia <=> Anthranilate + Pyruvate + H2O (R00985, EC 4.1.3.27). Catalysed by anthranilate synthase component I: trpE (APORC_0536); anthranilate synthase component II: trpG (APORC_0336). Alternatively: Chorismate + L-Glutamine <=> Anthranilate + Pyruvate + L-Glutamate (R00986, EC 4.1.3.27). Catalysed by anthranilate synthase component I: trpE; anthranilate synthase component II: trpG.
(2) Anthranilate <=> N-(5-Phospho-D-ribosyl)anthranilate. N-(5-Phospho-D-ribosyl)anthranilate + Diphosphate <=> Anthranilate + 5-Phospho-alpha-D-ribose 1-diphosphate (R01073, EC 2.4.2.18). Catalysed by anthranilate phosphoribosyltransferase: trpD (APORC_0812).
(3) N-(5-Phospho-D-ribosyl)anthranilate <=> 1-(2-Carboxyphenylamino)-1-deoxy-D-ribulose 5-phosphate (R03509, EC 5.3.1.24). Catalysed by phosphoribosylanthranilate isomerase: trpF (APORC_1066).
(4) 1-(2-Carboxyphenylamino)-1-deoxy-D-ribulose 5-phosphate <=> Indoleglycerol phosphate. 1-(2-Carboxyphenylamino)-1-deoxy-D-ribulose 5-phosphate <=> Indoleglycerol phosphate + CO2 + H2O (R03508, EC 4.1.1.48). Catalysed by indole-3-glycerol phosphate synthase: trpC (APORC_0881).
(5) Indoleglycerol phosphate <=> L-Tryptophan. L-Serine + Indoleglycerol phosphate <=> L-Tryptophan + D-Glyceraldehyde 3-phosphate + H2O (R02722, EC 4.2.1.20). Catalysed by tryptophan synthase alpha chain: trpA (APORC_1386); tryptophan synthase beta chain: trpB2 (APORC_0775), trpB1 (APORC_2060).

## Threonine biosynthesis, aspartate => homoserine => threonine (module M00018, complete in this genome)
(1) L-Aspartate <=> 4-Phospho-L-aspartate. ATP + L-Aspartate <=> ADP + 4-Phospho-L-aspartate (R00480, EC 2.7.2.4). Catalysed by aspartate kinase: lysC (APORC_1023).
(2) 4-Phospho-L-aspartate <=> L-Aspartate 4-semialdehyde. L-Aspartate 4-semialdehyde + Orthophosphate + NADP+ <=> 4-Phospho-L-aspartate + NADPH + H+ (R02291, EC 1.2.1.11). Catalysed by aspartate-semialdehyde dehydrogenase: asd (APORC_1503).
(3) L-Aspartate 4-semialdehyde <=> L-Homoserine. L-Homoserine + NAD+ <=> L-Aspartate 4-semialdehyde + NADH + H+ (R01773, EC 1.1.1.3). Catalysed by homoserine dehydrogenase: hom (APORC_0053). Alternatively: L-Homoserine + NADP+ <=> L-Aspartate 4-semialdehyde + NADPH + H+ (R01775, EC 1.1.1.3). Catalysed by homoserine dehydrogenase: hom.
(4) L-Homoserine <=> O-Phospho-L-homoserine. ATP + L-Homoserine <=> ADP + O-Phospho-L-homoserine (R01771, EC 2.7.1.39). Catalysed by homoserine kinase: thrB (APORC_0282).
(5) O-Phospho-L-homoserine <=> L-Threonine. O-Phospho-L-homoserine + H2O <=> L-Threonine + Orthophosphate (R01466, EC 4.2.3.1). Catalysed by threonine synthase: thrC (APORC_0310).

## Leucine biosynthesis, 2-oxoisovalerate => 2-oxoisocaproate (module M00432, complete in this genome)
(1) 3-Methyl-2-oxobutanoic acid + Acetyl-CoA <=> alpha-Isopropylmalate. alpha-Isopropylmalate + CoA <=> Acetyl-CoA + 3-Methyl-2-oxobutanoic acid + H2O (R01213, EC 2.3.3.13). Catalysed by 2-isopropylmalate synthase: leuA (APORC_0450), leuAII (APORC_1566).
(2) alpha-Isopropylmalate <=> (2R,3S)-3-Isopropylmalate. alpha-Isopropylmalate <=> 2-Isopropylmaleate + H2O (R03968, EC 4.2.1.33). Catalysed by 3-isopropylmalate/(R)-2-methylmalate dehydratase large subunit: leuC (APORC_0176); 3-isopropylmalate/(R)-2-methylmalate dehydratase small subunit: leuD (APORC_0666). Then: (2R,3S)-3-Isopropylmalate <=> 2-Isopropylmaleate + H2O (R04001, EC 4.2.1.33). Catalysed by 3-isopropylmalate/(R)-2-methylmalate dehydratase large subunit: leuC; 3-isopropylmalate/(R)-2-methylmalate dehydratase small subunit: leuD.
(3) (2R,3S)-3-Isopropylmalate => 4-Methyl-2-oxopentanoate. (2R,3S)-3-Isopropylmalate + NAD+ <=> (2S)-2-Isopropyl-3-oxosuccinate + NADH + H+ (R04426, EC 1.1.1.85). Catalysed by 3-isopropylmalate dehydrogenase: leuB (APORC_0667). Then: 4-Methyl-2-oxopentanoate + CO2 <=> (2S)-2-Isopropyl-3-oxosuccinate (R01652). Non-enzymatic.

## dTDP-L-Rha biosynthesis, Glc-1P => dTDP-L-Rha (module M00793, complete in this genome)
(1) D-Glucose 1-phosphate <=> dTDP-glucose. dTTP + D-Glucose 1-phosphate <=> Diphosphate + dTDP-glucose (R02328, EC 2.7.7.24). Catalysed by glucose-1-phosphate thymidylyltransferase: APORC_0911.
(2) dTDP-glucose <=> dTDP-4-oxo-6-deoxy-D-glucose. dTDP-glucose <=> dTDP-4-oxo-6-deoxy-D-glucose + H2O (R06513, EC 4.2.1.46). Catalysed by dTDP-glucose 4,6-dehydratase: APORC_0914.
(3) dTDP-4-oxo-6-deoxy-D-glucose <=> dTDP-4-dehydro-beta-L-rhamnose (R06514, EC 5.1.3.13). Catalysed by dTDP-4-dehydrorhamnose 3,5-epimerase: APORC_0912.
(4) dTDP-4-dehydro-beta-L-rhamnose <=> dTDP-L-rhamnose. dTDP-L-rhamnose + NADP+ <=> dTDP-4-dehydro-beta-L-rhamnose + NADPH + H+ (R02777, EC 1.1.1.133). Catalysed by dTDP-4-dehydrorhamnose reductase: APORC_0913.

## Cysteine biosynthesis, serine => cysteine (module M00021, complete in this genome)
(1) L-Serine <=> O-Acetyl-L-serine. L-Serine + Acetyl-CoA <=> O-Acetyl-L-serine + CoA (R00586, EC 2.3.1.30). Catalysed by serine O-acetyltransferase: cysE (APORC_0581).
(2) O-Acetyl-L-serine + Hydrogen sulfide <=> L-Cysteine. O-Acetyl-L-serine + Hydrogen sulfide <=> L-Cysteine + Acetate (R00897, EC 2.5.1.47). Catalysed by cysteine synthase: cysK (APORC_2054).

## Riboflavin biosynthesis, plants and bacteria, GTP => riboflavin/FMN/FAD (module M00125, partly present)
(1) GTP <=> 2,5-Diamino-6-(5-phospho-D-ribosylamino)pyrimidin-4(3H)-one. GTP + 4 H2O <=> Formate + 2,5-Diamino-6-(5-phospho-D-ribosylamino)pyrimidin-4(3H)-one + 2 Orthophosphate (R00425, EC 3.5.4.25). Catalysed by GTP cyclohydrolase II: ribA (APORC_0905); 3,4-dihydroxy 2-butanone 4-phosphate synthase / GTP cyclohydrolase II: ribAB (APORC_1044).
(2) 2,5-Diamino-6-(5-phospho-D-ribosylamino)pyrimidin-4(3H)-one <=> 5-Amino-6-(5'-phosphoribosylamino)uracil. 2,5-Diamino-6-(5-phospho-D-ribosylamino)pyrimidin-4(3H)-one + H2O <=> 5-Amino-6-(5'-phosphoribosylamino)uracil + Ammonia (R03459, EC 3.5.4.26). Catalysed by diaminohydroxyphosphoribosylaminopyrimidine deaminase / 5-amino-6-(5-phosphoribosylamino)uracil reductase: ribD (APORC_0287).
(3) 5-Amino-6-(5'-phosphoribosylamino)uracil <=> 5-Amino-6-(5'-phospho-D-ribitylamino)uracil. 5-Amino-6-(5'-phospho-D-ribitylamino)uracil + NADP+ <=> 5-Amino-6-(5'-phosphoribosylamino)uracil + NADPH + H+ (R03458, EC 1.1.1.193). Catalysed by diaminohydroxyphosphoribosylaminopyrimidine deaminase / 5-amino-6-(5-phosphoribosylamino)uracil reductase: ribD.
(4) 5-Amino-6-(5'-phospho-D-ribitylamino)uracil <=> 5-Amino-6-(1-D-ribitylamino)uracil. Reaction R07280. No gene is listed for this step.
(5) New starting compound: D-Ribulose 5-phosphate <=> L-3,4-Dihydroxybutan-2-one 4-phosphate. D-Ribulose 5-phosphate <=> L-3,4-Dihydroxybutan-2-one 4-phosphate + Formate (R07281, EC 4.1.99.12). Catalysed by 3,4-dihydroxy 2-butanone 4-phosphate synthase: ribB (APORC_1076); 3,4-dihydroxy 2-butanone 4-phosphate synthase / GTP cyclohydrolase II: ribAB.
(6) 5-Amino-6-(1-D-ribitylamino)uracil + L-3,4-Dihydroxybutan-2-one 4-phosphate <=> 6,7-Dimethyl-8-(D-ribityl)lumazine. 5-Amino-6-(1-D-ribitylamino)uracil + L-3,4-Dihydroxybutan-2-one 4-phosphate <=> 6,7-Dimethyl-8-(D-ribityl)lumazine + 2 H2O + Orthophosphate (R04457, EC 2.5.1.78). Catalysed by 6,7-dimethyl-8-ribityllumazine synthase: ribH (APORC_1219).
(7) 6,7-Dimethyl-8-(D-ribityl)lumazine <=> Riboflavin. 2 6,7-Dimethyl-8-(D-ribityl)lumazine <=> Riboflavin + 5-Amino-6-(1-D-ribitylamino)uracil (R00066, EC 2.5.1.9). Catalysed by riboflavin synthase: ribE (APORC_2006).
(8) Riboflavin <=> FMN. ATP + Riboflavin <=> ADP + FMN (R00549, EC 2.7.1.26). Catalysed by riboflavin kinase / FMN adenylyltransferase: ribF (APORC_1206).
(9) FMN <=> FAD. ATP + FMN <=> Diphosphate + FAD (R00161, EC 2.7.7.2). Catalysed by riboflavin kinase / FMN adenylyltransferase: ribF.

## C5 isoprenoid biosynthesis, non-mevalonate pathway (module M00096, partly present)
(1) D-Glyceraldehyde 3-phosphate + Pyruvate <=> 1-Deoxy-D-xylulose 5-phosphate. Pyruvate + D-Glyceraldehyde 3-phosphate <=> 1-Deoxy-D-xylulose 5-phosphate + CO2 (R05636, EC 2.2.1.7). Catalysed by 1-deoxy-D-xylulose-5-phosphate synthase: dxs (APORC_1927).
(2) 1-Deoxy-D-xylulose 5-phosphate <=> 2-C-Methyl-D-erythritol 4-phosphate. 2-C-Methyl-D-erythritol 4-phosphate + NADP+ <=> 1-Deoxy-D-xylulose 5-phosphate + NADPH + H+ (R05688, EC 1.1.1.267). Catalysed by 1-deoxy-D-xylulose-5-phosphate reductoisomerase: dxr (APORC_0192).
(3) 2-C-Methyl-D-erythritol 4-phosphate <=> 4-(Cytidine 5'-diphospho)-2-C-methyl-D-erythritol. 2-C-Methyl-D-erythritol 4-phosphate + CTP <=> 4-(Cytidine 5'-diphospho)-2-C-methyl-D-erythritol + Diphosphate (R05633, EC 2.7.7.60). Catalysed by 2-C-methyl-D-erythritol 4-phosphate cytidylyltransferase / 2-C-methyl-D-erythritol 2,4-cyclodiphosphate synthase: ispDF (APORC_0123).
(4) 4-(Cytidine 5'-diphospho)-2-C-methyl-D-erythritol <=> 2-Phospho-4-(cytidine 5'-diphospho)-2-C-methyl-D-erythritol. 4-(Cytidine 5'-diphospho)-2-C-methyl-D-erythritol + ATP <=> 2-Phospho-4-(cytidine 5'-diphospho)-2-C-methyl-D-erythritol + ADP (R05634, EC 2.7.1.148). Catalysed by 4-diphosphocytidyl-2-C-methyl-D-erythritol kinase: ispE (APORC_0256).
(5) 2-Phospho-4-(cytidine 5'-diphospho)-2-C-methyl-D-erythritol <=> 2-C-Methyl-D-erythritol 2,4-cyclodiphosphate. 2-Phospho-4-(cytidine 5'-diphospho)-2-C-methyl-D-erythritol <=> 2-C-Methyl-D-erythritol 2,4-cyclodiphosphate + CMP (R05637, EC 4.6.1.12). Catalysed by 2-C-methyl-D-erythritol 4-phosphate cytidylyltransferase / 2-C-methyl-D-erythritol 2,4-cyclodiphosphate synthase: ispDF.
(6) 2-C-Methyl-D-erythritol 2,4-cyclodiphosphate <=> 1-Hydroxy-2-methyl-2-butenyl 4-diphosphate. 2-C-Methyl-D-erythritol 2,4-cyclodiphosphate + 2 Reduced ferredoxin <=> 1-Hydroxy-2-methyl-2-butenyl 4-diphosphate + H2O + 2 Oxidized ferredoxin (R08689, EC 1.17.7.1). Catalysed by (E)-4-hydroxy-3-methylbut-2-enyl-diphosphate synthase: ispG (APORC_0541). Alternatively: 1-Hydroxy-2-methyl-2-butenyl 4-diphosphate + H2O + Oxidized flavodoxin <=> 2-C-Methyl-D-erythritol 2,4-cyclodiphosphate + Reduced flavodoxin (R10859, EC 1.17.7.3). Catalysed by (E)-4-hydroxy-3-methylbut-2-enyl-diphosphate synthase: ispG.
(7) 1-Hydroxy-2-methyl-2-butenyl 4-diphosphate <=> Isopentenyl diphosphate. 1-Hydroxy-2-methyl-2-butenyl 4-diphosphate + 2 Reduced ferredoxin + 2 H+ <=> Isopentenyl diphosphate + 2 Oxidized ferredoxin + H2O (R05884, EC 1.17.7.4). Catalysed by 4-hydroxy-3-methylbut-2-en-1-yl diphosphate reductase: ispH (APORC_0293).
(8) Isopentenyl diphosphate <=> Dimethylallyl diphosphate. Reaction R01123. No gene is listed for this step.

## Siroheme biosynthesis, glutamyl-tRNA => siroheme (module M00846, partly present)
(1) L-Glutamyl-tRNA(Glu) <=> (S)-4-Amino-5-oxopentanoate. Reaction R04109 (hemA), as in step 2 of module M00121.
(2) (S)-4-Amino-5-oxopentanoate <=> 5-Aminolevulinate. Reaction R02272 (hemL), as in step 3 of module M00121.
(3) 5-Aminolevulinate <=> Porphobilinogen. Reaction R00036 (hemB), as in step 4 of module M00121.
(4) Porphobilinogen <=> Hydroxymethylbilane. Reaction R00084 (hemC), as in step 5 of module M00121.
(5) Hydroxymethylbilane <=> Uroporphyrinogen III. Reaction R03165 (hemD), as in step 6 of module M00121.
(6) Uroporphyrinogen III <=> Precorrin 2. 2 S-Adenosyl-L-methionine + Uroporphyrinogen III <=> 2 S-Adenosyl-L-homocysteine + Precorrin 2 (R03194, EC 2.1.1.107). Catalysed by uroporphyrin-III C-methyltransferase: cysG (APORC_1677).
(7) Precorrin 2 <=> Sirohydrochlorin. Precorrin 2 + NAD+ <=> Sirohydrochlorin + NADH + H+ (R03947, EC 1.3.1.76). Catalysed by precorrin-2 dehydrogenase: APORC_0454.
(8) Sirohydrochlorin <=> Siroheme. Reaction R02864. No gene is listed for this step.

## Lysine biosynthesis, DAP aminotransferase pathway, aspartate => lysine (module M00527, partly present)
(1) L-Aspartate <=> 4-Phospho-L-aspartate. Reaction R00480 (lysC), as in step 1 of module M00018.
(2) 4-Phospho-L-aspartate <=> L-Aspartate 4-semialdehyde. Reaction R02291 (asd), as in step 2 of module M00018.
(3) L-Aspartate 4-semialdehyde <=> (2S,4S)-4-Hydroxy-2,3,4,5-tetrahydrodipicolinate. L-Aspartate 4-semialdehyde + Pyruvate <=> (2S,4S)-4-Hydroxy-2,3,4,5-tetrahydrodipicolinate + H2O (R10147, EC 4.3.3.7). Catalysed by 4-hydroxy-tetrahydrodipicolinate synthase: dapA (APORC_1369).
(4) (2S,4S)-4-Hydroxy-2,3,4,5-tetrahydrodipicolinate <=> 2,3,4,5-Tetrahydrodipicolinate. 2,3,4,5-Tetrahydrodipicolinate + NAD+ + H2O <=> (2S,4S)-4-Hydroxy-2,3,4,5-tetrahydrodipicolinate + NADH + H+ (R04198, EC 1.17.1.8). Catalysed by 4-hydroxy-tetrahydrodipicolinate reductase: dapB (APORC_1891). Alternatively: 2,3,4,5-Tetrahydrodipicolinate + NADP+ + H2O <=> (2S,4S)-4-Hydroxy-2,3,4,5-tetrahydrodipicolinate + NADPH + H+ (R04199, EC 1.17.1.8). Catalysed by 4-hydroxy-tetrahydrodipicolinate reductase: dapB.
(5) 2,3,4,5-Tetrahydrodipicolinate <=> LL-2,6-Diaminoheptanedioate. Reaction R07613. No gene is listed for this step.
(6) LL-2,6-Diaminoheptanedioate <=> meso-2,6-Diaminoheptanedioate. Reaction R02735. No gene is listed for this step.
(7) meso-2,6-Diaminoheptanedioate <=> L-Lysine. meso-2,6-Diaminoheptanedioate <=> L-Lysine + CO2 (R00451, EC 4.1.1.20). Catalysed by diaminopimelate decarboxylase: lysA (APORC_1924).

## Ornithine-ammonia cycle (module M00978, partly present)
(1) Ammonia <=> L-Glutamine. ATP + L-Glutamate + Ammonia <=> ADP + Orthophosphate + L-Glutamine (R00253, EC 6.3.1.2). Catalysed by glutamine synthetase: glnA (APORC_0494).
(2) L-Glutamine <=> Carbamoyl phosphate. 2 ATP + L-Glutamine + HCO3- + H2O <=> 2 ADP + Orthophosphate + L-Glutamate + Carbamoyl phosphate (R00575, EC 6.3.5.5). Catalysed by carbamoyl-phosphate synthase large subunit: carB (APORC_1323); carbamoyl-phosphate synthase small subunit: carA (APORC_0120).
(3) Carbamoyl phosphate <=> L-Citrulline. Carbamoyl phosphate + L-Ornithine <=> Orthophosphate + L-Citrulline (R01398, EC 2.1.3.3). Catalysed by ornithine carbamoyltransferase: argF (APORC_0934).
(4) L-Citrulline <=> N-(L-Arginino)succinate. ATP + L-Citrulline + L-Aspartate <=> AMP + Diphosphate + N-(L-Arginino)succinate (R01954, EC 6.3.4.5). Catalysed by argininosuccinate synthase: argG (APORC_0814).
(5) N-(L-Arginino)succinate <=> L-Arginine. N-(L-Arginino)succinate <=> Fumarate + L-Arginine (R01086, EC 4.3.2.1). Catalysed by argininosuccinate lyase: argH (APORC_0729).
(6) L-Arginine <=> CO2 + Ammonia. Reaction R13308. No gene is listed for this step.

## Glyoxylate cycle (module M00012, partly present)
(1) Acetyl-CoA + Oxaloacetate <=> Citrate. Citrate + CoA <=> Acetyl-CoA + H2O + Oxaloacetate (R00351, EC 2.3.3.1, 2.3.3.5). Catalysed by citrate synthase: gltA (APORC_1819); 2-methylcitrate synthase: prpC (APORC_1840).
(2) Citrate <=> cis-Aconitate. Citrate <=> cis-Aconitate + H2O (R01325, EC 4.2.1.3). Catalysed by aconitate hydratase 2 / 2-methylisocitrate dehydratase: acnB (APORC_0900).
(3) cis-Aconitate <=> Isocitrate. Isocitrate <=> cis-Aconitate + H2O (R01900, EC 4.2.1.3). Catalysed by aconitate hydratase 2 / 2-methylisocitrate dehydratase: acnB.
(4) Isocitrate <=> Glyoxylate. Reaction R00479. No gene is listed for this step.
(5) Acetyl-CoA + Glyoxylate => (S)-Malate. Reaction R00472 or R00473 then R10612. No gene is listed for this step.
(6) (S)-Malate <=> Oxaloacetate. (S)-Malate + NAD+ <=> Oxaloacetate + NADH + H+ (R00342, EC 1.1.1.37). Catalysed by malate dehydrogenase: mdh (APORC_0866).

## Pantothenate biosynthesis, valine/L-aspartate => pantothenate (module M00119, partly present)
(1) L-Valine <=> 3-Methyl-2-oxobutanoic acid. Reaction R01214 (ilvE), as in step 5 of module M00019.
(2) 3-Methyl-2-oxobutanoic acid <=> 2-Dehydropantoate. 5,10-Methylenetetrahydrofolate + 3-Methyl-2-oxobutanoic acid + H2O <=> Tetrahydrofolate + 2-Dehydropantoate (R01226, EC 2.1.2.11). Catalysed by 3-methyl-2-oxobutanoate hydroxymethyltransferase: panB (APORC_1387).
(3) 2-Dehydropantoate <=> (R)-Pantoate. Reaction R02472. No gene is listed for this step.
(4) New starting compound: L-Aspartate <=> beta-Alanine. L-Aspartate <=> beta-Alanine + CO2 (R00489, EC 4.1.1.11). Catalysed by aspartate 1-decarboxylase: panD (APORC_1686).
(5) (R)-Pantoate + beta-Alanine <=> Pantothenate. ATP + (R)-Pantoate + beta-Alanine <=> AMP + Diphosphate + Pantothenate (R02473, EC 6.3.2.1). Catalysed by pantoate--beta-alanine ligase: panC (APORC_0238).

## C10-C20 isoprenoid biosynthesis, bacteria (module M00364, partly present)
(1) Dimethylallyl diphosphate + Isopentenyl diphosphate <=> Geranyl diphosphate. Dimethylallyl diphosphate + Isopentenyl diphosphate <=> Diphosphate + Geranyl diphosphate (R01658, EC 2.5.1.1). Catalysed by geranylgeranyl diphosphate synthase, type II: ispA (APORC_1684).
(2) Geranyl diphosphate + Isopentenyl diphosphate <=> trans,trans-Farnesyl diphosphate. Geranyl diphosphate + Isopentenyl diphosphate <=> Diphosphate + trans,trans-Farnesyl diphosphate (R02003, EC 2.5.1.10). Catalysed by geranylgeranyl diphosphate synthase, type II: ispA.
(3) trans,trans-Farnesyl diphosphate + Isopentenyl diphosphate <=> Geranylgeranyl diphosphate. trans,trans-Farnesyl diphosphate + Isopentenyl diphosphate <=> Diphosphate + Geranylgeranyl diphosphate (R02061, EC 2.5.1.29). Catalysed by geranylgeranyl diphosphate synthase, type II: ispA.

## Further reactions
  trans-Anhydromevalonate 5-phosphate <=> Isopentenyl phosphate. trans-Anhydromevalonate 5-phosphate <=> Isopentenyl phosphate + CO2 (R12895, EC 4.1.1.126). Catalysed by flavin prenyltransferase: ubiX (APORC_0586).
  2-Phosphoglycolate <=> Glycolate. 2-Phosphoglycolate + H2O <=> Glycolate + Orthophosphate (R01334, EC 3.1.3.18). Catalysed by phosphoglycolate phosphatase: APORC_0149, APORC_0983, APORC_1711, gph (APORC_2040).
  Glycolate + Oxygen <=> Glyoxylate + Hydrogen peroxide (R00475, EC 1.1.3.15). Catalysed by glycolate dehydrogenase FAD-linked subunit: APORC_1210; glycolate dehydrogenase iron-sulfur subunit: APORC_0947.
  Hydrogen peroxide <=> Oxygen. 2 Hydrogen peroxide <=> Oxygen + 2 H2O (R00009, EC 1.11.1.6). Catalysed by catalase: katA (APORC_0639).
  Glyoxylate + L-Glutamate <=> 2-Oxoglutarate + Glycine. Glycine + 2-Oxoglutarate <=> Glyoxylate + L-Glutamate (R00372, EC 2.6.1.-). Catalysed by 2-aminoadipate transaminase: APORC_0321.
  Glycine <=> L-Serine. 5,10-Methylenetetrahydrofolate + Glycine + H2O <=> Tetrahydrofolate + L-Serine (R00945, EC 2.1.2.1). Catalysed by glycine hydroxymethyltransferase: glyA1 (APORC_0538), glyA2 (APORC_0715).
  Glycine <=> Ammonia. Glycine + Tetrahydrofolate + NAD+ <=> 5,10-Methylenetetrahydrofolate + Ammonia + CO2 + NADH + H+ (R01221, EC 1.4.1.27). Catalysed by dihydrolipoyl dehydrogenase: lpdA (APORC_0703).
  Demethylmenaquinol <=> Menaquinol. Demethylmenaquinol + S-Adenosyl-L-methionine <=> Menaquinol + S-Adenosyl-L-homocysteine (R09736, EC 2.1.1.163). Catalysed by demethylmenaquinone methyltransferase / 2-methoxy-6-polyprenyl-1,4-benzoquinol methylase: ubiE (APORC_1690).
  4-Hydroxybenzoate + all-trans-Polyprenyl diphosphate <=> 4-Hydroxy-3-polyprenylbenzoate. all-trans-Polyprenyl diphosphate + 4-Hydroxybenzoate <=> 4-Hydroxy-3-polyprenylbenzoate + Diphosphate (R05000, EC 2.5.1.39). Catalysed by 4-hydroxybenzoate polyprenyltransferase: ubiA (APORC_0061).
  4-Hydroxy-3-polyprenylbenzoate <=> 2-Polyprenylphenol. 2-Polyprenylphenol + CO2 <=> 4-Hydroxy-3-polyprenylbenzoate (R04985, EC 4.1.1.98). Catalysed by 4-hydroxy-3-polyprenylbenzoate decarboxylase: menA (APORC_1825); flavin prenyltransferase: ubiX.
  2-Methoxy-6-all-trans-polyprenyl-1,4-benzoquinol <=> 5-Methoxy-2-methyl-3-(all-trans-polyprenyl)benzene-1,4-diol. S-Adenosyl-L-methionine + 2-Methoxy-6-all-trans-polyprenyl-1,4-benzoquinol <=> S-Adenosyl-L-homocysteine + 5-Methoxy-2-methyl-3-(all-trans-polyprenyl)benzene-1,4-diol (R09737, EC 2.1.1.201). Catalysed by demethylmenaquinone methyltransferase / 2-methoxy-6-polyprenyl-1,4-benzoquinol methylase: ubiE.
  3,4-Dihydroxy-L-phenylalanine <=> 4,5-seco-Dopa. 3,4-Dihydroxy-L-phenylalanine + Oxygen <=> 4,5-seco-Dopa (R08836, EC 1.13.11.-). Catalysed by 4,5-DOPA dioxygenase extradiol: APORC_0113.
  D-Mannose 6-phosphate <=> D-Mannose 1-phosphate (R01818, EC 5.4.2.8). Catalysed by phosphomannomutase / phosphoglucomutase: APORC_0856.
  Anthraniloyl-CoA <=> 2-Methylquinolin-4-ol. Anthraniloyl-CoA + 2 Malonyl-CoA <=> 2-Methylquinolin-4-ol + 3 CO2 + 3 CoA (R12049, EC 2.3.1.-). Catalysed by acyl carrier protein: acpP (APORC_0302).
